One subsystem of AGORA2 Streptococcus pneumoniae GA17328, a genome-scale metabolic model of Streptococcus pneumoniae GA17328, version 2.01: 3 reactions and 4 genes.

- 2-Oxobutanoate + Coenzyme A => Formate + Propanoyl-CoA in the cytosol. 2-Oxobutanoate formate lyase (EC 2.3.1.54), encoded by SPAR49_RS05290 or SPAR49_RS06245.
- hydrogenphosphate + Propanoyl-CoA => Coenzyme A + Propanoyl phosphate in the cytosol. Phosphate acetyltransferase (EC 2.3.1.8), encoded by SPAR49_RS09235.
- ADP + Propanoyl phosphate <=> ATP + Propionate in the cytosol. Propionate kinase (EC 2.7.2.1), encoded by SPAR49_RS13665.

Subsystem: Propanoate metabolism